Pathway: Nucleotide excision repair - Acinetobacter sp. Tol 5
KEGG pathway aciz03420
Organism: Acinetobacter sp. Tol 5 (Prokaryotes > Bacteria > other Gammaproteobacteria > Acinetobacter)
Projected from a reference pathway through KEGG orthologs, so not all of it need apply to this organism.
Class: Genetic Information Processing > Replication and repair

## Genes
* ligA_1 (TOL5_05880): DNA ligase (NAD+) [K01972; EC 6.5.1.2]
* polA (TOL5_08050): DNA polymerase I [K02335; EC 2.7.7.7]
* rep_1 (TOL5_04970): ATP-dependent DNA helicase UvrD/PcrA/SRS2 [K03657; EC 5.6.2.4]
* uvrB (TOL5_26150): excinuclease ABC subunit B [K03702]
* uvrC (TOL5_02900): excinuclease ABC subunit C [K03703]
* mfd (TOL5_22310): transcription-repair coupling factor (superfamily II helicase) [K03723; EC 5.6.2.4]
